Reactions with no subsystem in Escherichia coli O26:H11 (strain 11368 / EHEC) (part 7 of 7)
Subsystem of Path2Models BMID000000141297, a genome-scale metabolic model of Escherichia coli O26:H11 (strain 11368 / EHEC). It holds 922 reactions and 744 genes.

793. citrate hydroxymutase, EC 4.2.1.3
   isocitrate(3-) <-> citrate  (intracellular)
   Genes: ECO26_0120 or ECO26_0825 or ECO26_1842
   KEGG R01324

794. 3-isopropylmalate dehydratase, EC 4.2.1.33
   (2S)-2-isopropylmalate(2-) <-> (2R,3S)-3-isopropylmalate(2-)  (intracellular)
   Genes: ECO26_0075 or ECO26_0074 or MetaCyc_GCY7_75_MONOMER or MetaCyc_GCY7_76_MONOMER
   KEGG R10170

795. MNXR49336_i, EC 5.2.1.8
   peptidylproline (ω = 180) <-> peptidylproline (ω = 0)  (intracellular)
   Genes: MetaCyc_GCY7_28_MONOMER or MetaCyc_GCY7_57_MONOMER or MetaCyc_GCY7_486_MONOMER or MetaCyc_GCY7_570_MONOMER or MetaCyc_GCY7_4582_MONOMER or MetaCyc_GCY7_4584_MONOMER or MetaCyc_GCY7_4599_MONOMER or MetaCyc_GCY7_4971_MONOMER or MetaCyc_GCY7_5565_MONOMER

796. D-ribose pyranase, EC 5.-.-.-, 5.4.99.-, 5.5.1.n1
   beta-D-ribopyranose <-> beta-D-ribose  (intracellular)
   Genes: MetaCyc_GCY7_4996_MONOMER
   KEGG R08247

797. D-glycero-beta-D-manno-heptose-7-phosphate aldose-ketose-isomerase, EC 5.3.1.28
   sedoheptulose 7-phosphate(2-) <-> D-glycero-D-manno-heptose 7-phosphate  (intracellular)
   Genes: MetaCyc_GCY7_247_MONOMER
   KEGG R09768

798. MNXR58824_i, EC 2.7.1.167
   H(+) + D-glycero-beta-D-manno-heptose 1,7-bisphosphate + ADP <-> D-glycero-D-manno-heptose 7-phosphate + ATP  (intracellular)
   Genes: MetaCyc_GCY7_4286_MONOMER

799. MNXR62102_i, EC 2.5.1.17
   ATP + cob(I)yrinate a,c-diamide <-> adenosylcob(III)yrinate a,c-diamide + triphosphate(4-)  (intracellular)
   Genes: MetaCyc_GCY7_1887_MONOMER

800. MNXR21669_i, EC 4.2.1.-
   H2O + 5-chloro-4-hydroxy-2-oxopentanoate <-> 5-chloro-5-deoxy-D-ribonate  (intracellular)
   Genes: MetaCyc_GCY7_4975_MONOMER

801. MNXR24228_i, EC 3.5.1.28
   GlcNAc-1,6-anhMurNAc-L-Ala-γ-D-Glu-DAP-D-Ala + H2O <-> N-acetyl-β-D-glucosamine(anhydrous)-N-acetylmuramate + L-alanyl-gamma-D-glutamyl-meso-diaminopimelate-D-alanine  (intracellular)
   Genes: MetaCyc_GCY7_113_MONOMER or MetaCyc_GCY7_3583_MONOMER or MetaCyc_GCY7_3880_MONOMER or MetaCyc_GCY7_4010_MONOMER or MetaCyc_GCY7_5525_MONOMER

802. MNXR63890_i, EC 3.2.1.52
   N-acetyl-beta-D-glucosamine + 1,6-anhydro-N-acetyl-beta-muramate <-> N-acetyl-β-D-glucosamine(anhydrous)-N-acetylmuramate + H2O  (intracellular)
   Genes: MetaCyc_GCY7_1482_MONOMER

803. MNXR9565_i, EC 1.14.11.34
   H(+) + H2O + guanidine + (S)-1-pyrroline-5-carboxylate <-> H(+) + N(omega)-hydroxyarginine  (intracellular)

804. MNXR19655_i, EC 3.1.22.4
   DNA combined with exogenous DNA to form a recombinational junction <-> resolution of recombinational junction formation of two intact strands  (intracellular)
   Genes: MetaCyc_GCY7_883_MONOMER or MetaCyc_GCY7_1156_MONOMER or MetaCyc_GCY7_1234_MONOMER or MetaCyc_GCY7_1522_MONOMER or MetaCyc_GCY7_1844_MONOMER or MetaCyc_GCY7_1998_MONOMER or MetaCyc_GCY7_2717_MONOMER or MetaCyc_GCY7_2786_MONOMER or MetaCyc_GCY7_3808_MONOMER or MetaCyc_GCY7_4176_MONOMER

805. MNXR61951_i, EC 2.4.1.-
   H(+) + dTDP + alpha-D-FucNAc4-(1->4)-beta-D-ManNAcA-(1->4)-D-GlcNAc-undecaprenyl diphosphate <-> beta-D-ManNAcA-(1->4)-alpha-D-GlcNAc-1-diphospho-ditrans,octacis-undecaprenol + dTDP-4-acetamido-4,6-dideoxy-D-galactose  (intracellular)
   Genes: MetaCyc_GCY7_4953_MONOMER

806. beta-Lactamhydrolase, EC 3.5.2.6
   beta-lactam + H2O <-> a substituted β-amino acid  (intracellular)
   Genes: MetaCyc_GCY7_5506_MONOMER
   KEGG R03743

807. MNXR24206_i, EC 2.7.7.-
   an insertion sequence element IS30 <-> an insertion sequence IS30 with integrated transposon  (intracellular)
   Genes: MetaCyc_GCY7_2256_MONOMER or MetaCyc_GCY7_2971_MONOMER or MetaCyc_GCY7_5484_MONOMER

808. MNXR62606_i, EC 3.1.1.29
   H2O + Asn-tRNA(Asn) <-> 2 H(+) + L-asparagine zwitterion + tRNA(Asn)  (intracellular)
   Genes: MetaCyc_GCY7_1764_MONOMER

809. MNXR9339_i, EC 3.1.3.73
   H2O + adenosylcobalamin 5'-phosphate <-> adenosylcobalamin + phosphate  (intracellular)
   Genes: MetaCyc_GCY7_725_MONOMER

810. MNXR61645_i, EC 3.1.21.1
   double-stranded DNA <-> a 5' phosphodinucleotide + a 5'-phosphooligonucleotide  (intracellular)
   Genes: MetaCyc_GCY7_944_MONOMER or MetaCyc_GCY7_1253_MONOMER or MetaCyc_GCY7_1542_MONOMER or MetaCyc_GCY7_1659_MONOMER or MetaCyc_GCY7_3795_MONOMER or MetaCyc_GCY7_4172_MONOMER or MetaCyc_GCY7_4901_MONOMER

811. MNXR63859_i, EC 3.1.11.5
   double-stranded DNA <-> a 5'-phosphooligonucleotide  (intracellular)
   Genes: MetaCyc_GCY7_4012_MONOMER or MetaCyc_GCY7_4013_MONOMER or MetaCyc_GCY7_4015_MONOMER

812. MNXR63871_i
   ADP + single-stranded DNA + phosphate <-> a supercoiled duplex DNA + ATP  (intracellular)
   Genes: MetaCyc_GCY7_5973_MONOMER or MetaCyc_GCY7_954_MONOMER or MetaCyc_GCY7_1304_MONOMER or MetaCyc_GCY7_1373_MONOMER or MetaCyc_GCY7_4918_MONOMER or MetaCyc_GCY7_5116_MONOMER or MetaCyc_GCY7_5353_MONOMER

813. MNXR19906_i, EC 3.4.21.88
   cleaved repressor LexA <-> repressor LexA  (intracellular)
   Genes: MetaCyc_GCY7_5344_MONOMER

814. MNXR24149_i, EC 3.5.2.-
   H2O + phenylhydantoin <-> corresponding carbamoyl amino acid  (intracellular)
   Genes: MetaCyc_GCY7_4086_MONOMER

815. MNXR58022_i, EC 3.1.3.25
   H2O + 1D-myo-inositol 6-phosphate(2-) <-> myo-inositol + phosphate  (intracellular)
   Genes: MetaCyc_GCY7_1603_MONOMER

816. MNXR62244_i, EC 3.1.3.25
   myo-inositol + phosphate <-> 1D-myo-inositol (5)-monophosphate + H2O  (intracellular)
   Genes: MetaCyc_GCY7_1603_MONOMER

817. MNXR37344_i, EC 3.1.3.25
   H2O + myo-inositol monophosphate <-> myo-inositol + phosphate  (intracellular)
   Genes: MetaCyc_GCY7_1603_MONOMER

818. MNXR63326_i
   H2O + 1D-myo-inositol (2) monophosphate <-> myo-inositol + phosphate  (intracellular)

819. MNXR9194_i, EC 5.4.99.29
   a 23S rRNA pseudouridine746 <-> a 23S rRNA uridine746  (intracellular)
   Genes: MetaCyc_GCY7_1715_MONOMER or MetaCyc_GCY7_3743_MONOMER or MetaCyc_GCY7_5319_MONOMER

820. MNXR9199_i, EC 5.4.99.22
   a pseudouridine2605 in 23S rRNA <-> a 23S rRNA uridine2605  (intracellular)
   Genes: MetaCyc_GCY7_1715_MONOMER or MetaCyc_GCY7_3743_MONOMER or MetaCyc_GCY7_5319_MONOMER

821. MNXR21744_i, EC 5.4.99.23
   a 23S rRNA pseudouridine1911/1915/1917 <-> a 23S rRNA uridine1911/1915/1917  (intracellular)
   Genes: MetaCyc_GCY7_1715_MONOMER or MetaCyc_GCY7_3743_MONOMER or MetaCyc_GCY7_5319_MONOMER

822. MNXR9197_i, EC 5.4.99.20
   a 23S rRNA pseudouridine2457 <-> a 23S rRNA uridine2457  (intracellular)
   Genes: MetaCyc_GCY7_1715_MONOMER or MetaCyc_GCY7_3743_MONOMER or MetaCyc_GCY7_5319_MONOMER

823. MNXR21745_i, EC 5.4.99.24
   a 23S rRNA pseudouridine955/2504/2580 <-> a 23S rRNA uridine955/2504/2580  (intracellular)
   Genes: MetaCyc_GCY7_1460_MONOMER or MetaCyc_GCY7_1715_MONOMER or MetaCyc_GCY7_3743_MONOMER or MetaCyc_GCY7_5319_MONOMER

824. MNXR9198_i, EC 5.4.99.21
   a 23S rRNA pseudouridine2604 <-> a uridine2604 in 23S rRNA  (intracellular)
   Genes: MetaCyc_GCY7_1715_MONOMER or MetaCyc_GCY7_3743_MONOMER or MetaCyc_GCY7_5319_MONOMER

825. MNXR20632_i, EC 2.7.11.5
   a phosphorylated isocitrate dehydrogenase + ADP <-> an isocitrate dehydrogenase + ATP  (intracellular)
   Genes: MetaCyc_GCY7_5305_MONOMER

826. MNXR61737_i, EC 3.2.2.17
   a DNA containing pyrimidine dimer + H2O <-> a DNA containing abasic site  (intracellular)
   Genes: MetaCyc_GCY7_5288_MONOMER

827. MNXR20028_i, EC 4.2.99.18
   a 3'-terminal unsaturated sugar + a 5'-phosphopolynucleotide <-> a DNA containing abasic site  (intracellular)
   Genes: MetaCyc_GCY7_2425_MONOMER

828. MNXR20567_i, EC 2.7.1.59
   H(+) + N-acetyl-D-glucosamine 6-phosphate + ADP <-> N-acetyl-beta-D-glucosamine + ATP  (intracellular)
   Genes: MetaCyc_GCY7_1494_MONOMER

829. MNXR61487_i, EC 2.1.1.63
   a DNA containing 6-O-methylguanine + peptidyl-cysteine <-> DNA (without 6-O-methylguanine) + a protein-S-methyl-L-cysteine  (intracellular)
   Genes: MetaCyc_GCY7_1957_MONOMER or MetaCyc_GCY7_3228_MONOMER

830. MNXR61712_i, EC 3.2.1.52
   an N-acetyl-β-D-hexosaminide + H2O <-> an N-acetyl-β-D-hexosamine + A  (intracellular)
   Genes: MetaCyc_GCY7_1482_MONOMER

831. MNXR61702_i, EC 3.2.1.24
   A + alpha-D-mannose <-> H2O + alpha-D-mannoside  (intracellular)
   Genes: MetaCyc_GCY7_813_MONOMER or MetaCyc_GCY7_2777_MONOMER

832. MNXR62415_i, EC 3.2.1.52
   H2O + an N-acetyl-D-galactosalaminyl-[glycoprotein] <-> Polysaccharide + N-acetyl-beta-D-galactosamine  (intracellular)
   Genes: MetaCyc_GCY7_1482_MONOMER

833. MNXR62122_i, EC 2.7.1.16
   H(+) + L-xylulose 5-phosphate(2-) + ADP <-> L(or D)-ribulose + ATP  (intracellular)
   Genes: MetaCyc_GCY7_65_MONOMER

834. MNXR62645_i, EC 3.2.1.52
   H2O + beta-D-GlcpNAc-(1->4)-beta-D-GlcpNAc-(1->4)-beta-D-GlcpNAc <-> N-acetyl-D-glucosamine + N,N'-diacetylchitobiose  (intracellular)
   Genes: MetaCyc_GCY7_1482_MONOMER

835. MNXR20038_i, EC 5.3.4.1
   a protein with correct disulfide bonds <-> a protein with incorrect disulfide bonds  (intracellular)
   Genes: MetaCyc_GCY7_693_MONOMER or MetaCyc_GCY7_4882_MONOMER

836. MNXR5448_i, EC 2.7.1.16
   H(+) + ADP + L-ribulose 5-phosphate(2-) <-> ATP + L-ribulose  (intracellular)

837. MNXR5440_i, EC 5.3.1.4
   L-ribulose <-> L-arabinopyranose  (intracellular)
   Genes: MetaCyc_GCY7_64_MONOMER

838. MNXR63869_i, EC 3.9.1.-
   GMP(3-) + N(alpha)-acetyl-L-lysine methyl ester <-> N(epsilon)-(5'-guanylyl)-N(alpha)-acetyl-L-lysine methyl ester + H2O  (intracellular)
   Genes: MetaCyc_GCY7_1478_MONOMER

839. MNXR19648_i, EC 3.1.21.2
   an AP(apurinic or apyrimidinic) site created by glycosylic bond cleavage <-> AP site removed from DNA  (intracellular)
   Genes: MetaCyc_GCY7_3158_MONOMER

840. MNXR61895_i, EC 4.2.1.-
   H2O + crotonobetainyl-CoA <-> L-carnitinyl-CoA  (intracellular)
   Genes: MetaCyc_GCY7_37_MONOMER

841. MNXR24254_i, EC 5.1.3.-, 5.1.3.n2
   alpha-L-fucopyranose <-> beta-L-fucose  (intracellular)
   Genes: MetaCyc_GCY7_3991_MONOMER

842. MNXR24256_i, EC 5.1.3.-, 5.1.3.n3
   beta-L-rhamnopyranose <-> alpha-L-rhamnopyranose  (intracellular)
   Genes: MetaCyc_GCY7_4833_MONOMER

843. MNXR61924_i, EC 5.3.1.3
   D-lyxose <-> D-ribulose  (intracellular)
   Genes: MetaCyc_GCY7_3989_MONOMER

844. MNXR4586_i, EC 2.7.1.16, 2.7.1.47
   H(+) + D-ribulose 5-phosphate(2-) + ADP <-> ATP + D-ribulose  (intracellular)

845. MNXR49853_i, EC 3.4.-.-
   H2O + peptidoglycan D-alanyl-DAP crosslink <-> peptidoglycan tetrapeptide, glycan chain 1 + peptidoglycan tetrapeptide, glycan chain 2  (intracellular)
   Genes: MetaCyc_GCY7_3134_MONOMER

846. MNXR9190_i, EC 5.4.99.25
   a tRNA pseudouridine55 <-> a tRNA uridine55  (intracellular)
   Genes: MetaCyc_GCY7_3977_MONOMER

847. MNXR9191_i, EC 5.4.99.26
   a tRNA pseudouridine65 <-> a tRNA uridine65  (intracellular)
   Genes: MetaCyc_GCY7_3977_MONOMER

848. MNXR9192_i, EC 5.4.99.27
   a tRNA pseudouridine13 <-> a tRNA uridine13  (intracellular)
   Genes: MetaCyc_GCY7_3977_MONOMER

849. MNXR9193_i, EC 5.4.99.28
   a tRNA pseudouridine32 <-> a tRNA uridine32  (intracellular)
   Genes: MetaCyc_GCY7_3977_MONOMER

850. MNXR20666_i, EC 3.1.3.48
   H2O + a protein-L-tyrosine phosphate <-> a [protein]-L-tyrosine + phosphate  (intracellular)
   Genes: MetaCyc_GCY7_1583_MONOMER or MetaCyc_GCY7_3055_MONOMER

851. MNXR19561_i, EC 2.7.10.1, 2.7.10.2
   H(+) + ADP + a protein-L-tyrosine phosphate <-> ATP + a [protein]-L-tyrosine  (intracellular)
   Genes: MetaCyc_GCY7_3054_MONOMER

852. 2-Deoxy-D-glucose 6-phosphate phosphohydrolase, EC 3.1.3.68
   H2O + 2-deoxy-D-glucose 6-phosphate <-> phosphate + 2-deoxy-D-glucose  (intracellular)
   Genes: MetaCyc_GCY7_2567_MONOMER
   KEGG R02587

853. MNXR5372_i, EC 2.7.1.17
   H(+) + D-xylulose 5-phosphate(2-) + ADP <-> ATP + D-xylulose  (intracellular)
   Genes: MetaCyc_GCY7_5205_MONOMER

854. MNXR32942_i, EC 5.3.1.5
   aldehydo-D-xylose <-> D-xylulose  (intracellular)
   Genes: MetaCyc_GCY7_5204_MONOMER

855. MNXR22478_i, EC 3.2.1.1
   starch + H2O <-> a large-branched glucan  (intracellular)
   Genes: MetaCyc_GCY7_2895_MONOMER or MetaCyc_GCY7_5198_MONOMER

856. MNXR2316_i, EC 6.3.3.2
   (6R)-5,10-methenyltetrahydrofolate + ADP + phosphate <-> (6S)-5-formyltetrahydrofolate(2-) + ATP  (intracellular)
   Genes: MetaCyc_GCY7_4126_MONOMER

857. MNXR24324_i, EC 3.1.13.1
   AMP + RNase II substrate with no poly-A tail <-> RNase II poly-A substrate mRNA  (intracellular)
   Genes: MetaCyc_GCY7_1906_MONOMER or MetaCyc_GCY7_2444_MONOMER or MetaCyc_GCY7_3348_MONOMER or MetaCyc_GCY7_4484_MONOMER

858. MNXR62778_i
   H(+) + H2O + N-methylmyosmine <-> H(+) + pseudooxynicotine  (intracellular)

859. MNXR5721_i, EC 2.7.1.53
   H(+) + L-xylulose 5-phosphate(2-) + ADP <-> L-xylulose + ATP  (intracellular)
   Genes: MetaCyc_GCY7_5189_MONOMER

860. MNXR63865_i, EC 3.4.23.51
   a C terminal 32 aminoacid peptide + a large subunit of hydrogenase 3 <-> a precursor of large subunit of hydrogenase 3 + H2O  (intracellular)
   Genes: MetaCyc_GCY7_3898_MONOMER

861. MNXR24195_i, EC 1.-.-.-
   2 H(+) + N-ethylmaleimide <-> N-ethylsuccinimide  (intracellular)
   Genes: MetaCyc_GCY7_2442_MONOMER

862. MNXR11325_i, EC 2.7.8.26
   H(+) + GMP(3-) + adenosylcobalamin 5'-phosphate <-> adenosylcobinamide-GDP + alpha-ribazole 5'-phosphate(2-)  (intracellular)
   Genes: MetaCyc_GCY7_2964_MONOMER

863. ATP:1,6-anhydro-N-acetylmuramate 6-phosphotransferase, EC 2.7.1.170
   H2O + 1,6-anhydro-N-acetyl-beta-muramate + ATP <-> H(+) + N-acetyl-beta-muramate 6-phosphate + ADP  (intracellular)
   Genes: MetaCyc_GCY7_2432_MONOMER
   KEGG R09640

864. MNXR20574_i, EC 2.7.1.60
   H(+) + ADP + an N-acyl-D-mannosamine 6-phosphate <-> ATP + an N-acyl-D-mannosamine  (intracellular)
   Genes: MetaCyc_GCY7_4460_MONOMER

865. MNXR24194_i, EC 5.99.1.-
   a DNA segment <-> a DNA segment in reverse orientation  (intracellular)
   Genes: MetaCyc_GCY7_3300_MONOMER or MetaCyc_GCY7_3878_MONOMER

866. MNXR23552_i
   (Z)-but-2-ene-1,2,3-tricarboxylate <-> trans-2-methylaconitate  (intracellular)

867. MNXR24435_i, EC 3.1.3.12
   trehalose-cis-keto-mono-mycolate + phosphate <-> 6-O-cis-keto-mycolyl-trehalose-6-phosphate + H2O  (intracellular)
   Genes: MetaCyc_GCY7_2819_MONOMER

868. MNXR24432_i, EC 3.1.3.12
   alpha,alpha'-trehalose 6-mycolate + phosphate <-> 6-O-mycolyl-trehalose-6-phosphate + H2O  (intracellular)
   Genes: MetaCyc_GCY7_2819_MONOMER

869. MNXR49556_i
   an epoxyqueuosine34 in tRNA <-> queuosine at position 34 of a tRNA  (intracellular)
   Genes: MetaCyc_GCY7_5522_MONOMER

870. 2-O-(6-phospho-alpha-D-mannosyl)-D-glycerate 6-phosphomannohydrolase, EC 3.2.1.170
   H2O + 2-O-(6-phospho-alpha-D-mannosyl)-D-glycerate <-> D-glycerate + D-mannopyranose 6-phosphate(2-)  (intracellular)
   Genes: MetaCyc_GCY7_813_MONOMER
   KEGG R09645

871. MNXR63919_i
   3-trans,5-cis-tetradecadienoyl-CoA <-> 2-trans,5-cis-tetradecadienoyl-CoA  (intracellular)

872. MNXR24269_i
   H2O + 2-trans,5-cis-tetradecadienoyl-CoA <-> 3-hydroxy-5-cis-tetradecenoyl-CoA  (intracellular)
   Genes: MetaCyc_GCY7_2048_MONOMER or MetaCyc_GCY7_2055_MONOMER

873. MNXR24436_i, EC 3.1.3.12
   trehalose-trans-keto-mono-mycolate + phosphate <-> 6-O-trans-keto-mycolyl-trehalose-6-phosphate + H2O  (intracellular)
   Genes: MetaCyc_GCY7_2819_MONOMER

874. D-arabinose-5-phosphate aldose-ketose-isomerase, EC 5.3.1.13
   D-arabinose 5-phosphate <-> D-ribulose 5-phosphate(2-)  (intracellular)
   Genes: MetaCyc_GCY7_3887_MONOMER or MetaCyc_GCY7_4439_MONOMER
   KEGG R01530

875. MNXR24433_i, EC 3.1.3.12
   trehalose-cis-methoxy-mono-mycolate + phosphate <-> 6-O-cis-methoxy-mycolyl-trehalose-6-phosphate + H2O  (intracellular)
   Genes: MetaCyc_GCY7_2819_MONOMER

876. MNXR24434_i, EC 3.1.3.12
   trehalose-trans-methoxy-mono-mycolate + phosphate <-> 6-O-trans-methoxy-mycolyl-trehalose-6-phosphate + H2O  (intracellular)
   Genes: MetaCyc_GCY7_2819_MONOMER

877. benzoyl-CoA:benzyl alcohol O-benzoyltransferase, EC 2.3.1.196
   CoA + benzyl benzoate <-> benzoyl-CoA + benzyl alcohol  (intracellular)
   KEGG R09528

878. MNXR9766_i, EC 3.1.2.23
   H2O + benzoyl-CoA <-> H(+) + CoA + benzoate  (intracellular)

879. MNXR21353_i
   H2O + benzyl benzoate <-> H(+) + benzoate + benzyl alcohol  (intracellular)

880. MNXR22022_i, EC 3.1.1.1
   H2O + benzyl-6-hydroxy-2-cyclohexene-on-oyl <-> H(+) + benzyl alcohol + 6-hydroxy-2-cyclohexen-one-carboxylate  (intracellular)
   Genes: MetaCyc_GCY7_4647_MONOMER

881. MNXR22021_i, EC 3.1.1.1
   H2O + salicyl-6-hydroxy-2-cyclohexene-on-oyl <-> H(+) + salicyl alcohol + 6-hydroxy-2-cyclohexen-one-carboxylate  (intracellular)
   Genes: MetaCyc_GCY7_4647_MONOMER

882. MNXR61929_i, EC 4.1.99.3
   cyclobutadipyrimidine <-> DNA-Adjacent-Pyrimidines  (intracellular)
   Genes: MetaCyc_GCY7_790_MONOMER

883. MNXR20037_i, EC 5.3.3.14
   a cis-Δ3-decenoyl-[acp] <-> a trans-Δ2-decenoyl-[acp]  (intracellular)

884. MNXR20342_i, EC 4.2.1.59
   H2O + a trans-Δ2-decenoyl-[acp] <-> an (R)-3-hydroxydecanoyl-[acp]  (intracellular)

885. MNXR24139_i, EC 3.2.2.23
   an AP(apurinic or apyrimidinic) site created by glycosylic bond cleavage <-> a damaged DNA (purine or pyrimidine)  (intracellular)
   Genes: MetaCyc_GCY7_5133_MONOMER

886. MNXR24096_i, EC 1.14.13.105
   H(+) + 3-isopropenyl-6-oxoheptanoate <-> 7-hydroxy-4-isopropenyl-7-methyloxepan-2-one  (intracellular)

887. MNXR20792_i
   (S)-4,5-dihydroxypentane-2,3-dione <-> (2S,4S)-2-methyl-2,4-dihydroxydihydrofuran-3-one  (intracellular)

888. MNXR20794_i
   H2O + (2S,4S)-2-methyl-2,4-dihydroxydihydrofuran-3-one <-> (2S,4S)-2-methyl-2,3,3,4-tetrahydroxytetrahydrofuran  (intracellular)

889. MNXR62124_i
   (S)-4,5-dihydroxypentane-2,3-dione <-> (2R,4S)-2-methyl-2,4-dihydroxydihydrofuran-3-one  (intracellular)

890. MNXR62125_i
   H2O + (2R,4S)-2-methyl-2,4-dihydroxydihydrofuran-3-one <-> (2R,4S)-2-methyltetrahydrofuran-2,3,3,4-tetrol  (intracellular)

891. MNXR22398_i
   2,3-diketogulonate <-> 2-carboxy-L-xylonolactone  (intracellular)

892. MNXR22399_i
   H2O + 2-carboxy-L-xylonolactone <-> H(+) + 2-carboxy-L-threo-pentonate  (intracellular)

893. MNXR63184_i
   2-acylglycerol <-> a monoacylglycerol  (intracellular)

894. MNXR48354_i, EC 5.4.99.12
   a tRNA pseudouridine38-40 <-> a tRNA uridine38-40  (intracellular)
   Genes: MetaCyc_GCY7_60_MONOMER or MetaCyc_GCY7_3395_MONOMER or MetaCyc_GCY7_3930_MONOMER or MetaCyc_GCY7_3977_MONOMER or MetaCyc_GCY7_4408_MONOMER

895. MNXR37949_i, EC 3.2.1.177
   H2O + xylan <-> alpha-D-xylose  (intracellular)
   Genes: MetaCyc_GCY7_5111_MONOMER

896. MNXR24355_i
   ferric (2,3-dihydroxybenzoylserine)3 <-> ferric enterobactin + H2O  (intracellular)
   Genes: MetaCyc_GCY7_672_MONOMER

897. MNXR1900_i
   3 H2O + enterobactin <-> 3 H(+) + 3 N-(2,3-dihydroxybenzoyl)-L-serinate  (intracellular)
   Genes: MetaCyc_GCY7_672_MONOMER

898. MNXR22400_i
   cyclic- 3,4-O-oxalyl-L-threonate <-> cyclic-2,3-O-oxalyl-L-threonate  (intracellular)

899. aryl-sulfate sulfohydrolase, EC 3.1.6.1
   H(+) + phenol + sulfate <-> aryl sulfate + H2O  (intracellular)
   Genes: MetaCyc_GCY7_5070_MONOMER
   KEGG R01243

900. MNXR61838_i, EC 5.99.1.3
   ATP + double-stranded DNA <-> a negatively supercoiled DNA + ADP + phosphate  (intracellular)
   Genes: MetaCyc_GCY7_3313_MONOMER or MetaCyc_GCY7_5049_MONOMER

901. MNXR20040_i, EC 5.99.1.2
   a negatively supercoiled DNA <-> a relaxed DNA  (intracellular)
   Genes: MetaCyc_GCY7_1891_MONOMER or MetaCyc_GCY7_2605_MONOMER or MetaCyc_GCY7_4253_MONOMER or MetaCyc_GCY7_4261_MONOMER or MetaCyc_GCY7_4531_MONOMER

902. MNXR2850_i, EC 5.3.1.12
   D-galacturonate <-> D-tagaturonate  (intracellular)
   Genes: MetaCyc_GCY7_4329_MONOMER

903. MNXR21150_i
   CoA + VC0771-MONOMER <-> CPLX-7944 + adenosine 3',5'-bisphosphate  (intracellular)
   Genes: MetaCyc_GCY7_5036_MONOMER

904. MNXR20334_i
   CoA + an apo aryl-carrier protein + APO-ENTB <-> ENTB-CPLX + a holo aryl-carrier protein + adenosine 3',5'-bisphosphate  (intracellular)
   Genes: MetaCyc_GCY7_5036_MONOMER

905. Adenosine 3',5'-bisphosphate 3'-phosphohydrolase, EC 3.1.3.7
   H2O + adenosine 3',5'-bisphosphate <-> AMP + phosphate  (intracellular)
   Genes: MetaCyc_GCY7_5574_MONOMER
   KEGG R00188

906. MNXR24217_i, EC 3.2.1.-
   a peptidoglycan polymer <-> a peptidoglycan polymer with GlcNAc end + a peptidoglycan polymer with 1,6-anhydromuropeptide end  (intracellular)
   Genes: MetaCyc_GCY7_218_MONOMER or MetaCyc_GCY7_3880_MONOMER or MetaCyc_GCY7_4001_MONOMER or MetaCyc_GCY7_5793_MONOMER

907. RXN-14026
   CMP + H2O <-> cytidine + phosphate  (intracellular)
   Genes: MetaCyc_GCY7_526_MONOMER

908. MNXR56429_i, EC 3.1.3.3
   H(+) + serine zwitterion + phosphate <-> H(+) + O-phosphonatooxyserine(2-) + H2O  (intracellular)
   Genes: MetaCyc_GCY7_5789_MONOMER

909. MNXR63918_i, EC 3.1.2.-
   H2O + 3-trans,5-cis-tetradecadienoyl-CoA <-> H(+) + CoA + 3-trans,5-cis-tetradecadienoate  (intracellular)
   Genes: MetaCyc_GCY7_497_MONOMER

910. MNXR62091_i
   2 H(+) + (E)-cinnamoyl-CoA(4-) <-> 3-phenylpropionyl-CoA  (intracellular)

911. MNXR63873_i, EC 2.7.7.-
   single-stranded DNA <-> a short RNA Segment  (intracellular)
   Genes: MetaCyc_GCY7_1698_MONOMER or MetaCyc_GCY7_2384_MONOMER or MetaCyc_GCY7_3200_MONOMER or MetaCyc_GCY7_4300_MONOMER or MetaCyc_GCY7_5093_MONOMER or MetaCyc_GCY7_5639_MONOMER

912. ATP:D-hexose 6-phosphotransferase, EC 2.7.1.1
   H(+) + D-hexose 6-phosphate + ADP <-> D-hexose + ATP  (intracellular)
   Genes: MetaCyc_GCY7_3538_MONOMER
   KEGG R02848

913. MNXR24231_i, EC 5.1.1.-, 5.1.1.n1
   L-alanyl-D-glutamate <-> L-alanyl-L-glutamate  (intracellular)
   Genes: MetaCyc_GCY7_1946_MONOMER

914. MNXR56026_i, EC 6.3.2.-
   H(+) + UDP-N-acetylmuramoyl-L-alanyl-D-gamma-glutamyl-meso-2,6-diaminoheptanedioate(4-) + ADP + phosphate <-> ATP + UDP-N-acetyl-alpha-D-muramate + L-Ala-D-Glu-meso-A2pm  (intracellular)
   Genes: MetaCyc_GCY7_5590_MONOMER

915. MNXR61727_i, EC 3.2.1.8
   H2O + a (1→4)-β-D-xylan <-> xylotetraose  (intracellular)
   Genes: MetaCyc_GCY7_5029_MONOMER

916. MNXR61705_i, EC 3.2.1.37
   H2O + xylotetraose <-> beta-D-xylose  (intracellular)
   Genes: MetaCyc_GCY7_3132_MONOMER

917. MNXR62919_i, EC 3.1.3.27
   H2O + phosphatidylglycerophosphate (1-octadecenoyl(9Z), 2-palmitoyl) <-> phosphate + 1-18:1-2-16:0-phosphatidylglycerol  (intracellular)
   Genes: MetaCyc_GCY7_460_MONOMER or MetaCyc_GCY7_1897_MONOMER

918. BIOMASS_REACTION
   glycine + L-tyrosine zwitterion + L-aspartate(1-) + L-lysinium(1+) + L-threonine zwitterion + L-isoleucine zwitterion + L-leucine zwitterion + L-valine zwitterion + L-argininium(1+) + L-asparagine zwitterion + glutamate(1-) + L-glutamine zwitterion + L-proline + L-histidine zwitterion + L-alanine zwitterion + L-serine + L-cysteine zwitterion + L-methionine zwitterion + L-phenylalanine + L-tryptophan zwitterion + AMP + GMP(3-) + CMP + UMP(2-) + dAMP + dGMP(2-) + dCMP(2-) + dTMP + glycogen + ATP -> ADP + phosphate + biomass  (biomass)

919. RXN-13772
   L-glucono-1,5-lactone: C6H10O6 + H2O <-> L-gluconate: C6H11O7 + H(+)  (intracellular)

920. MNXR19827_i, EC 3.4.11.-, 3.4.11.2, 3.4.21.-
   polypeptide <-> 2 polypeptide  (intracellular)
   Genes: MetaCyc_GCY7_165_MONOMER or MetaCyc_GCY7_4472_MONOMER or MetaCyc_GCY7_4473_MONOMER

921. MNXR20341_i, EC 3.6.1.11
   H2O + long chain polyphosphate <-> long chain polyphosphate + phosphate  (intracellular)
   Genes: MetaCyc_GCY7_3645_MONOMER

922. MNXR20651_i, EC 2.7.4.1
   ATP + long chain polyphosphate <-> long chain polyphosphate + ADP  (intracellular)
   Genes: MetaCyc_GCY7_3644_MONOMER